Gut microbiome atlas model msp_0129, a genome-scale metabolic model of [Clostridium] sp. CAG:58 (metagenomic species pangenome msp_0129): subsystems with one or two reactions
The model file names no subsystems; reactions are grouped by the subsystem or pathway that their identifiers have in BiGG, VMH, KEGG or MetaCyc, so a group may be only a fragment of its pathway.

- H2O + PPi => 2 Phosphate + 2 H+ in the cytosol. Pyrophosphate phosphohydrolase (EC 3.6.1.1), no gene assigned.
Subsystem: (aminomethyl)phosphonate degradation

- H2O + N-(6-Aminohexanoyl)-6-aminohexanoate <=> 2 Epsilcapramine in the cytosol. N-(6-Aminohexanoyl)-6-aminohexanoate amidohydrolase (EC 3.5.1.46), no gene assigned.
Subsystem: nylon-6 oligomer degradation

- NAD + CoA + Pyruvate => NADH + CO2 + Acetyl-CoA in the cytosol. pyruvate:NAD+ 2-oxidoreductase (CoA-acetylating) (EC 1.2.4.1, 1.8.1.4, 2.3.1.12, 1.2.1.51), no gene assigned.
Subsystem: pyruvate fermentation to acetate and lactate I

- 2 O2- => O2 + H2O2 in the cytosol. Superoxide:superoxide oxidoreductase (EC 1.15.1.1), no gene assigned.
Subsystem: superoxide radicals degradation

- Acetyl-CoA + Oxaloacetate => (3S)-Citryl-CoA in the cytosol. (3S)-Citryl-CoA oxaloacetate-lyase (EC 4.1.3.34), no gene assigned.
Subsystem: Carbon fixation pathways in prokaryotes

- HMG-CoA <=> Acetyl-CoA + Acetoacetate in the cytosol. (S)-3-Hydroxy-3-methylglutaryl-CoA acetoacetate-lyase (EC 4.1.3.4), no gene assigned.
- Succinyl-CoA + Acetoacetate <=> Succinate + Acetoacetyl-CoA in the cytosol. Succinyl-CoA:3-oxo-acid CoA-transferase (EC 2.8.3.5), no gene assigned.
Subsystem: Synthesis and degradation of ketone bodies

- L-Aspartate + H+ => CO2 + beta-Alanine in the cytosol. L-Aspartate 1-carboxy-lyase (EC 4.1.1.11, 4.1.1.15), no gene assigned.
- ATP + beta-Alanine + Pantoate => PPi + AMP + PAN in the cytosol. (R)-Pantoate:beta-alanine ligase (AMP-forming) (EC 6.3.2.1), no gene assigned.
Subsystem: beta-Alanine metabolism

- MTTL + O-Acetyl-L-homoserine => Acetate + L-Methionine + H+ in the cytosol. O-Acetyl-L-homoserine acetate-lyase (adding methanethiol) (EC 2.5.1.49, 4.2.99.10), no gene assigned.
Subsystem: S-methyl-5-thio-alpha-D-ribose 1-phosphate degradation II

- Phosphoenolpyruvate + Glycerone => Pyruvate + Glycerone-phosphate in the cytosol. Phosphoenolpyruvate:glycerone phosphotransferase (EC 2.7.1.121), no gene assigned.
Subsystem: glycerol degradation V

- D-fructose-6-phosphate + Glyceraldehyde3-phosphate <=> D-Xylulose5-phosphate + D-Erythrose4-phosphate in the cytosol. D-Fructose 6-phosphate:D-glyceraldehyde-3-phosphate glycolaldehyde (EC 2.2.1.1), no gene assigned.
- Sedoheptulose 1,7-bisphosphate <=> Glycerone-phosphate + D-Erythrose4-phosphate in the cytosol. Sedoheptulose 1,7-bisphosphate D-glyceraldehyde-3-phosphate-lyase (EC 4.1.2.13), no gene assigned.
Subsystem: Carbon fixation in photosynthetic organisms

- PPi + Biotinyl-5-AMP => ATP + H+ + BIOT in the cytosol. Biotin:CoA ligase (AMP-forming) (EC 6.2.1.11, 6.3.4.9, 6.3.4.10, 6.3.4.11, 6.3.4.15), no gene assigned.
- Biotinyl-5-AMP + Apo-[carboxylase] => AMP + Holo-[carboxylase] in the cytosol. Biotinyl-5'-AMP:apo-[carboxylase] ligase (AMP-forming) (EC 6.3.4.9, 6.3.4.10, 6.3.4.11, 6.3.4.15), no gene assigned.
Subsystem: Biotin metabolism

- CoA + 3-Oxohexanoyl-CoA => Acetyl-CoA + Butyryl-CoA in the cytosol. Acetyl-CoA:acetyl-CoA C-acetyltransferase (EC 2.3.1.9, 2.3.1.16), no gene assigned.
Subsystem: Fatty acid elongation

- H2O + Inositol 1-phosphate => Phosphate + H+ + L-Inositol in the cytosol. myo-Inositol 1-phosphate phosphahydrolase (EC 3.1.3.25), no gene assigned.
- H2O + Inositol 4-phosphate => Phosphate + H+ + L-Inositol in the cytosol. myo-Inositol 4-phosphate phosphahydrolase (EC 3.1.3.25), no gene assigned.
Subsystem: Inositol phosphate metabolism

- UDP-galactose + Undecaprenylphosphate <=> UMP + alpha-D-Galactosyl-diphosphoundecaprenol in the cytosol. UDP galactose:undecaprenyl-phosphate galactose phosphotransferase (EC 2.7.8.6), no gene assigned.
Subsystem: succinoglycan biosynthesis

- 4-Hydroxy-2-ketopimelate <=> Pyruvate + 4-Oxobutanoate in the cytosol. 4-hydroxy-2-oxo-heptandioate succinate semialdehyde-lyase (EC 4.1.2.-), no gene assigned.
Subsystem: 4-hydroxyphenylacetate degradation

- ATP + Sedoheptulose7-phosphate => ADP + Sedoheptulose 1,7-bisphosphate in the cytosol. ATP:Sedoheptulose 7-phosphate 1-phosphotransferase (EC 2.7.1.11), no gene assigned.
Subsystem: sedoheptulose bisphosphate bypass

- Pyruvate + L-Aspartate4-semialdehyde => 2 H2O + H+ + Dihydrodipicolinate in the cytosol. L-Aspartate-4-semialdehyde hydro-lyase (adding pyruvate and (EC 4.2.1.52), no gene assigned.
Subsystem: L-lysine biosynthesis I

- Succinyl-CoA + Itaconate <=> Succinate + Itaconyl-CoA in the cytosol. Succinyl-CoA:citramalate CoA-transferase (EC 2.8.3.7), no gene assigned.
Subsystem: C5-Branched dibasic acid metabolism

- NADH + H+ + 3alpha,12alpha-Dihydroxy-7-oxo-5beta-cholanate => NAD + Cholate in the cytosol. 3alpha,7alpha,12alpha-Trihydroxy-5beta-cholanate:NAD+ (EC 1.1.1.159), no gene assigned.
Subsystem: glycocholate metabolism (bacteria)

- HCN + Mercaptopyruvate <=> Pyruvate + H+ + Thiocyanate in the cytosol. 3-mercaptopyruvate:cyanide sulfurtransferase (EC 2.8.1.2), no gene assigned.
Subsystem: L-cysteine degradation III

- H2O + 2-Oxepanone => H+ + 6-Hydroxyhexanoate in the cytosol. epsilon-Caprolactone lactonohydrolase (EC 3.1.1.17), no gene assigned.
Subsystem: Caprolactam degradation

- H2O + Leukotriene C4 <=> L-Glutamate + LTD4 in the cytosol. (5-Glutamyl)-peptide:amino-acid 5-glutamyltransferase (EC 2.3.2.2), no gene assigned.
Subsystem: arachidonate metabolites biosynthesis

- H2O + 3-Ketolactose => beta-D-Glucose + 3-Keto-beta-D-galactose in the cytosol. 3-Ketolactose galactohydrolase (EC 3.2.1.23), no gene assigned.
Subsystem: lactose degradation II

- H2O + beta-D-Glucosyl-2-coumarinate => D-Glucose + 2-Coumarinate in the cytosol. beta-D-Glucosyl-2-coumarinate glucohydrolase (EC 3.2.1.21), no gene assigned.
- S-Adenosyl-L-methionine + 5-Hydroxyferuloyl-CoA <=> S-Adenosyl-homocysteine + H+ + Sinapoyl-CoA in the cytosol. S-adenosyl-L-methionine:caffeoyl-CoA 3-O-methyltransferase (EC 2.1.1.104), no gene assigned.
Subsystem: Phenylpropanoid biosynthesis

- H2O + 2-Hydroxy-6-oxo-(2'-aminophenyl)-hexa-2,4-dienoate => H+ + Anthranilate + Oxopent-4-enoate in the cytosol. 2-Hydroxy-6-oxo-(2'-aminophenyl)-hexa-2,4-dienoate benzoylhydrolase (EC 3.7.1.-), no gene assigned.
Subsystem: Dioxin degradation

- NADPH + H+ + Acetoacetyl-CoA => NADP + 3-Hydroxybutanoyl-CoA in the cytosol. (S)-3-Hydroxybutanoyl-CoA:NADP+ oxidoreductase (EC 1.1.1.157), no gene assigned.
Subsystem: acetyl-CoA fermentation to butanoate II

- NADH + FMN + H+ => NAD + FMNH2 in the cytosol. FMNH2:NAD+ oxidoreductase (EC 1.5.1.29), no gene assigned.
- NADPH + FMN + H+ => NADP + FMNH2 in the cytosol. FMNH2:NADP+ oxidoreductase (EC 1.5.1.29), no gene assigned.
Subsystem: Butirosin and neomycin biosynthesis

- H2O + 2-Hydroxy-5-methyl-cis,cis-muconic semialdehyde => Formate + H+ + 2-Hydroxy-cis-hex-2,4-dienoate in the cytosol. 2-Hydroxy-5-methyl-cis,cis-muconic-semialdehyde formylhydrolase (EC 3.7.1.9), no gene assigned.
Subsystem: Xylene degradation

- 2-Oxoglutarate + dTDP-3-amino-3,6-dideoxy-D-glucose => L-Glutamate + dTDP-3-oxo-6-deoxy-D-glucose in the cytosol. rxn04285 (EC 2.6.1.89), no gene assigned.
- 2-Oxoglutarate + dTDP-3-amino-3,4,6-trideoxy-D-glucose => L-Glutamate + dTDP-3-oxo-4,6-dideoxy-D-glucose in the cytosol. rxn04288 (EC 2.6.1.-), no gene assigned.
Subsystem: Polyketide sugar unit biosynthesis

- ribose-5-phosphate + Aminofructose 6-phosphate => Sedoheptulose7-phosphate + Iminoerythrose 4-phosphate in the cytosol. sedoheptulose-7-phosphate:D-glyceraldehyde-3-phosphate (EC 2.2.1.1), no gene assigned.
Subsystem: Biosynthesis of ansamycins

- H+ + Pyridoxamine phosphate + dTDP 1-ester with (6R)-5,6-dihydro-4-hydroxy-6-methyl-5-oxo-2H-pyran <=> Pyridoxal phosphate + dTDP-3-amino-2,3,6-trideoxy-D-threo-hexopyranos-4-ulose in the cytosol. rxn04480, no gene assigned.
Subsystem: Biosynthesis of vancomycin group antibiotics

- NADH + H+ + 1-Naphthaldehyde => NAD + 1-Naphthalenemethanol in the cytosol. alcohol:NAD+ oxidoreductase (EC 1.1.1.1), no gene assigned.
- NADH + H+ + 2-Naphthaldehyde => NAD + (2-Naphthyl)methanol in the cytosol. alcohol:NAD+ oxidoreductase (EC 1.1.1.1), no gene assigned.
Subsystem: Naphthalene degradation

- NADP + 1,2-Dihydronaphthalene-1,2-diol => NADPH + H+ + 1,2-Naphthalenediol in the cytosol. 1,2-Dihydronaphthalene-1,2-diol dehydrogenase (EC 1.3.1.20), no gene assigned.
Subsystem: Metabolism of xenobiotics by cytochrome P450

- S-Adenosyl-homocysteine + H+ + Precorrin 2 => S-Adenosyl-L-methionine + Precorrin 1 in the cytosol. S-adenosyl-L-methionine:precorrin-1 C-methyltransferase (EC 2.1.1.107), no gene assigned.
- S-Adenosyl-homocysteine + H+ + Precorrin 1 => S-Adenosyl-L-methionine + UroporphyrinogenIII in the cytosol. S-adenosyl-L-methionine:uroporphyrinogen-III C-methyltransferase (EC 2.1.1.107), no gene assigned.
Subsystem: adenosylcobalamin biosynthesis II (aerobic)

- ATP + CoA + H+ + Myristic acid => PPi + AMP + Myristoyl-CoA in the cytosol. fatty-acid--CoA ligase (tetradecanoate) (EC 6.2.1.3), no gene assigned.
Subsystem: long-chain fatty acid activation

- GDP-mannose + Dolichyl phosphate <=> GDP + Dolichyl phosphate D-mannose in the cytosol. GDPmannose:dolichyl-phosphate O-beta-D-mannosyltransferase (EC 2.4.1.83), no gene assigned.
Subsystem: N-Glycan biosynthesis

- S-Ribosylhomocysteine => Homocysteine + 4-5-dihydroxy-2-3-pentanedione in the cytosol. S-(5-deoxy-D-ribos-5-yl)-L-homocysteine homocysteine-lyase (EC 4.4.1.21), no gene assigned.
Subsystem: S-adenosyl-L-methionine cycle I

- Acyl-CoA + 1-Alkyl-sn-glycero-3-phosphate => CoA + 2-Acyl-1-alkyl-sn-glycero-3-phosphate in the cytosol. Acetyl-CoA:1-alkyl-sn-glycero-3-phosphate 2-O-acetyltransferase (EC 2.3.1.51), no gene assigned.
- H2O + H+ + Plasmenylethanolamine => Aminoethanol + 2-Acyl-1-(1-alkenyl)-sn-glycero-3-phosphate in the cytosol. rxn07262 (EC 3.1.4.4), no gene assigned.
Subsystem: Ether lipid metabolism

- H2O + GM2 => N-Acetyl-D-chondrosamine + GM3 in the cytosol. N-Acetyl-D-galactosaminyl-(N-acetylneuraminyl)-D-galactosyl-D- (EC 3.2.1.52), no gene assigned.
Subsystem: Glycosphingolipid biosynthesis - ganglio series

- H2O + Penam => H+ + Penicilloic acid in the cytosol. Penicillin hydrolase (EC 3.5.2.6), no gene assigned.
Subsystem: Penicillin and cephalosporin biosynthesis

- 2 ATP + NH3 + H2CO3 => 2 ADP + Phosphate + H+ + Carbamoylphosphate in the cytosol. rxn07456 (EC 6.3.5.5), no gene assigned.
Subsystem: UREA CYCLE

- H2O + Ala-Ala <=> 2 D-Alanine in the cytosol. D-Ala-D-Ala dipeptidase (EC 3.4.13.22, 3.4.17.14), no gene assigned.
Subsystem: vancomycin resistance I

- H2O + L-Galactose 1-phosphate => Phosphate + H+ + L-Galactose in the cytosol. rxn07489 (EC 3.1.3.-), no gene assigned.
Subsystem: Ascorbate and aldarate metabolism

- NADPH + H+ + 3-Oxostearoyl-CoA => NADP + 3-Hydroxystearoyl-CoA in the cytosol. rxn07573 (EC 1.1.1.-), no gene assigned.
Subsystem: Biosynthesis of unsaturated fatty acids

- NADH + H+ + (2E)-Hexadecenoyl-[acp] => NAD + Palmitoyl-ACP in the cytosol. enoyl-[acyl-carrier-protein] reductase (NADH) (n-C16:0) (EC 1.3.1.9), no gene assigned.
- H2O + Palmitoyl-ACP => H+ + Palmitate + ACP in the cytosol. fatty-acyl-ACP hydrolase (EC 3.1.2.14), no gene assigned.
Subsystem: superpathway of fatty acid biosynthesis II (plant)

- NADPH + H+ + 2-Aceto-2-hydroxybutanoate => NADP + 2,3-Dihydroxy-3-methylvalerate in the cytosol. ketol-acid reductoisomerase (2-Acetolactate) (EC 1.1.1.86), no gene assigned.
Subsystem: superpathway of branched chain amino acid biosynthesis

- Glycerol-3-phosphate + strcoa => CoA + 1-octadecanoyl-sn-glycerol 3-phosphate in the cytosol. stearoyl-glycerol-3-phosphate O-acyltransferase (EC 2.3.1.15), no gene assigned.
Subsystem: superpathway of phospholipid biosynthesis I (bacteria)

- ATP + fructoselysine => ADP + Fructoselysine 6-phosphate in the cytosol. rxn11510 (EC 2.7.1.-), no gene assigned.
Subsystem: fructoselysine and psicoselysine degradation

- Leukotriene C4 + Amino acid <=> LTD4 + 5-L-Glutamyl amino acid in the cytosol. (5-Glutamyl)-peptide:amino-acid 5-glutamyltransferase (EC 2.3.2.2), no gene assigned.
Subsystem: Arachidonic acid metabolism

- NADPH + H+ + Retinal => NADP + Retinol in the cytosol. retinol: NADP+ oxidoreductase (EC 1.1.1.-, 1.1.1.300), no gene assigned.
- NADP + 9-cis-Retinol <=> NADPH + H+ + 9-cis-Retinal in the cytosol. rxn11894 (EC 1.1.1.-), no gene assigned.
Subsystem: Retinol metabolism

- H2O + O2 + S-Sulfanylglutathione => GSH + Sulfite in the cytosol. S-sulfanylglutathione:oxygen oxidoreductase (EC 1.13.11.18), no gene assigned.
Subsystem: sulfide oxidation III (persulfide dioxygenase)

- NADP + L-Sorbosonate <=> NADPH + H+ + 2,5-diketo-D-gluconate in the cytosol. 2-dehydro-L-idonate:NADP+ 5-oxidoreductase (EC 1.1.1.274), no gene assigned.
Subsystem: ketogluconate metabolism

- H2O + (4S,7R)-4-Isopropenyl-7-methyl-2-oxo-oxepanone => (3S)-6-Hydroxy-3-isopropenyl-heptanoate in the cytosol. 4-isopropenyl-7-methyloxepan-2-one lactonohydrolase (EC 3.1.1.83), no gene assigned.
Subsystem: Limonene and pinene degradation

- ADP [cytosol] + Phosphate [cytosol] + 4 H+ [extracellularC] => H2O [cytosol] + ATP [cytosol] + 3 H+ [cytosol]. ATP synthase (four protons for one ATP) (periplasm) (EC 3.6.3.14, 7.1.2.2), no gene assigned.
Subsystem: ATP biosynthesis

- ADP + Phosphate + Isovaleryl-CoA => ATP + CoA + Isovaleric acid in the cytosol. 4-Methyl-2-oxopentanoate:NAD+ oxidoreductase (EC 1.2.1.25), no gene assigned.
Subsystem: L-leucine degradation I